Phosphatidylethanolamine Biosynthesis PE(22:5(4Z,7Z,10Z,13Z,16Z)/18:3(6Z,9Z,12Z)) (SMP0167112, PW168781)

Organism: Rattus norvegicus
Category: Metabolite Pathway / Metabolic
Propagated by homology from SMP0015760

Summary:
Phosphatidylethanolamines (PE) are a class of phospholipids that incorporate a phosphoric acid headgroup into a diacylglycerol backbone. They are the second most abundant phospholipid in eukaryotic cell membranes, and contrary to phosphatidylcholine, it is concentrated with phosphatidylserine in the cell membrane's inner leaflet. In Homo sapiens, there exist two phosphatidylethanolamine biosynthesis pathways. In the visualization, all enzymes that are dark green in colour are membrane-localized. The first pathway synthesizes phosphatidylethanolamine from ethanolamine via the Kennedy pathway. First, the cytosol-localized enzyme choline/ethanolamine kinase catalyzes the conversion of choline into phosphocholine. Second, choline-phosphate cytidylyltransferase, localized to the endoplasmic reticulum membrane, catalyzes the conversion of phosphocholine to CDP-choline. Last, choline/ethanolaminephosphotransferase catalyzes phosphatidylcholine biosynthesis from CDP-choline. It requires either magnesium or manganese ions as cofactors. Phosphatidylethanolamine is also synthesized from phosphatidylserine at the mitochondrial inner membrane by phosphatidylserine decarboxylase. Phosphatidylserine, itself, is synthesized using a base-exchange reaction with phosphatidylcholine. This reaction is catalyzed by phosphatidylserine synthase which is located in the endoplasmic reticulum membrane.

Reactions among these elements:
1. Ethanolamine + Adenosine triphosphate => O-Phosphoethanolamine + Adenosine diphosphate + Hydrogen Ion; catalyst: Choline/ethanolamine kinase (Chka)
2. CDP-ethanolamine + DG(22:5(4Z,7Z,10Z,13Z,16Z)/18:3(6Z,9Z,12Z)/0:0) => Cytidine monophosphate + PE(22:5(4Z,7Z,10Z,13Z,16Z)/18:3(6Z,9Z,12Z)); catalyst: Choline/ethanolaminephosphotransferase
3. PC(22:5(4Z,7Z,10Z,13Z,16Z)/18:3(6Z,9Z,12Z)) + L-Serine => Choline + PS(22:5(4Z,7Z,10Z,13Z,16Z)/18:3(6Z,9Z,12Z)); catalyst: Phosphatidylserine synthase
4. PS(22:5(4Z,7Z,10Z,13Z,16Z)/18:3(6Z,9Z,12Z)) => PE(22:5(4Z,7Z,10Z,13Z,16Z)/18:3(6Z,9Z,12Z)) + Carbon dioxide; catalyst: Phosphatidylserine decarboxylase

Proteins:
Choline/ethanolamine kinase; Choline-phosphate cytidylyltransferase B; PhosphatidylSerine SYnthase; Choline/EthanolaminePhosphoTransferase

Genes in the diagram:
Etnk2, Pcyt1b, Ptdss1, Pisd, Selenoi

Metabolites:
Adenosine diphosphate; Adenosine triphosphate; Carbon dioxide; CDP-ethanolamine; Choline; Cytidine monophosphate; Cytidine triphosphate; DG(22:5(4Z,7Z,10Z,13Z,16Z)/18:3(6Z,9Z,12Z)/0:0); Ethanolamine; Hydrogen Ion; L-Serine; O-Phosphoethanolamine; PC(22:5(4Z,7Z,10Z,13Z,16Z)/18:3(6Z,9Z,12Z)); PE(22:5(4Z,7Z,10Z,13Z,16Z)/18:3(6Z,9Z,12Z)); Phosphatidylcholine; PS(22:5(4Z,7Z,10Z,13Z,16Z)/18:3(6Z,9Z,12Z)); Pyrophosphate

References:
PMID 15057822, PMID 15632090, PMID 22673903